Ubiquinone and other terpenoid-quinone biosynthesis in Enterococcus faecium UAA911
Subsystem of AGORA2 Enterococcus faecium UAA911, a genome-scale metabolic model of Enterococcus faecium UAA911, version 2.01. It holds 19 reactions and 2 genes.

1. isochorismate synthase, EC 5.4.99.6
   chorismate <-> Isochorismate  (cytosol)

2. 2 succinyl 6 hydroxy 2 4 cyclohexadiene 1 carboxylate synthase, EC 4.2.99.20, 2.2.1.9
   2-Oxoglutarate + H+ + Isochorismate <-> 2-Succinyl-6-hydroxy-2,4-cyclohexadiene-1-carboxylate + CO2 + Pyruvate  (cytosol)

3. O-succinylbenzoate-CoA synthase, EC 4.2.1.-
   2-Succinyl-6-hydroxy-2,4-cyclohexadiene-1-carboxylate -> H2O + o-Succinylbenzoate  (cytosol)

4. o-succinylbenzoate-CoA ligase, EC 6.2.1.26
   ATP + CoA + o-Succinylbenzoate -> AMP + Diphosphate + O-Succinylbenzoyl-CoA  (cytosol)

5. 1,4-dihydroxy-2-naphthoyl-CoA synthase
   H+ + O-Succinylbenzoyl-CoA -> 1,4-Dihydroxy-2-naphthoyl-CoA + H2O  (cytosol)

6. 1,4-dihydroxy-2-naphthoyl-CoA hydrolase
   1,4-Dihydroxy-2-naphthoyl-CoA + H2O -> CoA + 1,4-Dihydroxy-2-naphthoate + H+  (cytosol)

7. 1,4-dihydroxy-2-naphthoate octaprenyltransferase
   1,4-Dihydroxy-2-naphthoate + all-trans-Octaprenyl diphosphate -> 2-Demethylmenaquinone 8 + CO2 + H+ + Diphosphate  (cytosol)
   Genes: 1157478.3.873.peg

8. S-adenosylmethione:2-demthylmenaquinone methyltransferase (menaquinone 8)
   2-Demethylmenaquinone 8 + S-Adenosyl-L-methionine <-> S-Adenosyl-L-homocysteine + H+ + Menaquinone 8  (cytosol)

9. S-adenosylmethione,2-demthylmenaquinone methyltransferase (menaquinone 7)
   S-Adenosyl-L-homocysteine + Menaquinol 7 + NADP+ -> 2-Demethylmenaquinone 7 + S-Adenosyl-L-methionine + NADPH  (cytosol)

10. 1,4-dihydroxy-2-naphthoate polyprenyltransferase, EC 2.5.1.74
   2-Demethylmenaquinone 7 + CO2 + NADH + Diphosphate -> 1,4-Dihydroxy-2-naphthoate + all-trans-Heptaprenyl diphosphate + NAD+  (cytosol)

11. 1,4-dihydroxy-2-naphthoate octaprenyltransferase, EC 2.5.1.74
   1,4-Dihydroxy-2-naphthoate + H+ + all-trans-Octaprenyl diphosphate -> 2-Demethylmenaquinol 8 + CO2 + Diphosphate  (cytosol)

12. S-adenosylmethione:2-demthylmenaquinole methyltransferase (menaquinone 8), EC 2.1.1.163
   2-Demethylmenaquinol 8 + S-Adenosyl-L-methionine -> S-Adenosyl-L-homocysteine + H+ + Menaquinol 8  (cytosol)

13. 3-Dimethylubiquinonol 3-methyltransferase, EC 2.1.1.64
   2-Octaprenyl-3-methyl-5-hydroxy-6-methoxy-1,4-benzoquinol + S-Adenosyl-L-methionine -> S-Adenosyl-L-homocysteine + H+ + Ubiquinol-8  (cytosol)

14. 2-Octaprenyl-6-methoxy-benzoquinol methylase, EC 2.1.1.201
   2-Octaprenyl-6-methoxy-1,4-benzoquinol + S-Adenosyl-L-methionine -> 2-Octaprenyl-3-methyl-6-methoxy- 1,4-benzoquinol + S-Adenosyl-L-homocysteine + H+  (cytosol)

15. 2-Octaprenyl-3-methyl-6-methoxy-1,4-benzoquinol hydroxylase (anaerobic), EC 1.14.13.-
   2-Octaprenyl-3-methyl-6-methoxy- 1,4-benzoquinol + 2 ATP + 3 H2O + NAD+ -> 2-Octaprenyl-3-methyl-5-hydroxy-6-methoxy-1,4-benzoquinol + 2 ADP + 3 H+ + NADH + 2 phosphate  (cytosol)

16. naphthoate synthase, EC 4.1.3.36
   O-Succinylbenzoyl-CoA -> CoA + 1,4-Dihydroxy-2-naphthoate  (cytosol)

17. 2-octaprenyl-6-methoxyphenol hydroxylase (anaerobic), EC 1.14.13.-
   2-Octaprenyl-6-methoxyphenol + 2 ATP + 3 H2O + NAD+ -> 2-Octaprenyl-6-methoxy-1,4-benzoquinol + 2 ADP + 3 H+ + NADH + 2 phosphate  (cytosol)

18. Octaprenyl-hydroxybenzoate decarboxylase, EC 4.1.1.-
   3-Octaprenyl-4-hydroxybenzoate + H+ -> 2-Octaprenylphenol + CO2  (cytosol)
   Genes: 1157478.3.368_6.peg

19. 2-Octaprenylphenol hydroxylase (anaerobic)
   2-Octaprenylphenol + 2 ATP + 3 H2O + NAD+ -> 2-Octaprenyl-6-hydroxyphenol + 2 ADP + 3 H+ + NADH + 2 phosphate  (cytosol)

Genes: 1157478.3.873.peg, 1157478.3.368_6.peg